# Cardiolipin Biosynthesis CL(13:0/13:0/14:0/i-21:0) (SMP0225073, PW226767)

Organism: Homo sapiens
Category: Metabolite Pathway / Metabolic

## Description
Cardiolipin (CL) is an important component of the inner mitochondrial membrane where it constitutes about 20% of the total lipid composition. It is essential for the optimal function of numerous enzymes that are involved in mitochondrial energy metabolism (Wikipedia). Cardiolipin biosynthesis occurs mainly in the mitochondria, but there also exists an alternative synthesis route for CDP-diacylglycerol that takes place in the endoplasmic reticulum. This second route may supplement this pathway. All membrane-localized enzymes are coloured dark green in the image. First, dihydroxyacetone phosphate (or glycerone phosphate) from glycolysis is used by the cytosolic enzyme glycerol-3-phosphate dehydrogenase [NAD(+)] to synthesize sn-glycerol 3-phosphate. Second, the mitochondrial outer membrane enzyme glycerol-3-phosphate acyltransferase esterifies an acyl-group to the sn-1 position of sn-glycerol 3-phosphate to form 1-acyl-sn-glycerol 3-phosphate (lysophosphatidic acid or LPA). Third, the enzyme 1-acyl-sn-glycerol-3-phosphate acyltransferase converts LPA into phosphatidic acid (PA or 1,2-diacyl-sn-glycerol 3-phosphate) by esterifying an acyl-group to the sn-2 position of the glycerol backbone. PA is then transferred to the inner mitochondrial membrane to continue cardiolipin synthesis. Fourth, magnesium-dependent phosphatidate cytidylyltransferase catalyzes the conversion of PA into CDP-diacylglycerol. Fifth, CDP-diacylglycerol--glycerol-3-phosphate 3-phosphatidyltransferase synthesizes phosphatidylglycerophosphate (PGP). Sixth, phosphatidylglycerophosphatase and protein-tyrosine phosphatase dephosphorylates PGP to form phosphatidylglycerol (PG). Last, cardiolipin synthase catalyzes the synthesis of cardiolipin by transferring a phosphatidyl group from a second CDP-diacylglycerol to PG. It requires a divalent metal cation cofactor.

## Reactions among these elements
1. Dihydroxyacetone phosphate + NADH => Glycerol 3-phosphate + NAD; enzyme: Glycerol-3-phosphate dehydrogenase [NAD(+)], cytoplasmic (GPD1)

## Proteins
Glycerol-3-phosphate dehydrogenase [NAD(+)], cytoplasmic (GPD1, P21695); 1-Acyl-sn-glycerol-3-phosphate acyltransferase epsilon (AGPAT5, Q9NUQ2); Phosphatidate cytidylyltransferase 2 (CDS2, O95674); CDP-diacylglycerol--glycerol-3-phosphate 3-phosphatidyltransferase, mitochondrial (PGS1, Q32NB8); Phosphatidylglycerophosphatase and protein-tyrosine phosphatase 1 (PTPMT1, Q8WUK0); Cardiolipin synthase (CRLS1, Q9UJA2); Glycerol-3-phosphate acyltransferase

## Genes in the diagram
GPAM

## Metabolites
Coenzyme A; Cytidine monophosphate; Cytidine triphosphate; Dihydroxyacetone phosphate; Glycerol 3-phosphate; Hydrogen Ion; NAD; NADH; PG(16:0/16:0); Phosphate; Pyrophosphate; Tridecanoyl-CoA; Water

## References
PMID 16678169, PMID 21173190, PMID 22409430, PMID 16460752, PMID 24549054, PMID 7772607, PMID 14702039, PMID 17974005